# Tyrosine metabolism - Blattabacterium sp. (Nauphoeta cinerea)
KEGG pathway blu00350
Organism: Blattabacterium sp. (Nauphoeta cinerea) (Prokaryotes > Bacteria > Bacteroidota > Blattabacterium)
The steps and any description are KEGG's general ones. This genome's genes are matched to them by orthology.
Class: Metabolism > Amino acid metabolism

## Reactions
* L-Tyrosine <=> 3-(4-Hydroxyphenyl)pyruvate. L-Tyrosine + 2-Oxoglutarate <=> 3-(4-Hydroxyphenyl)pyruvate + L-Glutamate (R00734, EC 2.6.1.1, 2.6.1.9). Catalysed by aspartate aminotransferase: K645_1651; histidinol-phosphate aminotransferase: K645_2041.
* Succinate semialdehyde => Succinate. Succinate semialdehyde + NAD+ + H2O <=> Succinate + NADH + H+ (R00713, EC 1.2.1.16). Catalysed by succinate-semialdehyde dehydrogenase / glutarate-semialdehyde dehydrogenase: K645_581.
* Succinate semialdehyde => Succinate. Succinate semialdehyde + NADP+ + H2O <=> Succinate + NADPH + H+ (R00714, EC 1.2.1.16, 1.2.1.79). Catalysed by succinate-semialdehyde dehydrogenase / glutarate-semialdehyde dehydrogenase: K645_581.
